Aminobenzoate degradation in Streptococcus agalactiae CJB111
Subsystem of 342617.7 (emmamglass/PATHGENN), a genome-scale metabolic model of Streptococcus agalactiae CJB111. It holds 4 reactions and 7 genes.
The model file names no subsystems; reactions are grouped by the subsystem or pathway that their identifiers have in BiGG, VMH, KEGG or MetaCyc, so a group may be only a fragment of its pathway.
Gene identifiers with a prefix, such as sagm:BSA_16690, appear to be sequence matches in KEGG and can belong to other species.

- Benzoyl phosphate + H2O -> Benzoate + Phosphate + H+ in the cytosol. Benzoyl phosphate phosphohydrolase (EC 3.6.1.7), encoded by sagm:BSA_16690.
- Benzamide + H2O -> NH3 + Benzoate in the cytosol. Acylamide aminohydrolase (EC 3.5.1.4), encoded by lagg:B0E33_10030 or sagm:BSA_15530 or sag:SAG1611.
- 4-Nitrophenyl phosphate + H2O <-> PNP + Phosphate in the cytosol. 4-Nitrophenylphosphatase (EC 3.1.3.1, 3.1.3.2, 3.1.3.41), encoded by sag:SAG0892 or bph:Bphy_7446.
- (S)-Mandelate + FMN <-> Benzoylformate + FMNH2 in the cytosol. (S)-2-Hydroxy-2-Phenylacetate:Acceptor 2-Oxidoreductase (EC 1.1.99.31), encoded by bhm:D558_0941.

Genes: sagm:BSA_16690, lagg:B0E33_10030, sagm:BSA_15530, sag:SAG1611, sag:SAG0892, bph:Bphy_7446, bhm:D558_0941